Energy Metabolism in Clostridium botulinum B str Eklund 17B NRP
Subsystem of EMBL GEMs Clostridium botulinum B str Eklund 17B NRP, a genome-scale metabolic model of Clostridium botulinum B str Eklund 17B NRP. It holds 6 reactions and 9 genes.
The model file names no subsystems; reactions are grouped by the subsystem or pathway that their identifiers have in BiGG, VMH, KEGG or MetaCyc, so a group may be only a fragment of its pathway.

- 2 Fe3+ [extracellular space] + Ubiquinol [cytosol] → 2 Fe2+ [extracellular space] + 2 H+ [extracellular space] + Ubiquinone [cytosol]. Quinon:iron(III) oxidoreductase, no gene assigned.
- FADH2 + 2 NAD+ + Ferredoxin (reduced form 4:2) ⇌ FAD + 2 NADH + Ferredoxin (oxidized form 4:2) in the cytosol. NAD:FAD oxidoreductase, encoded by WP_003372598.1 and WP_012423315.1.
- 3 H+ [cytosol] + NADH [cytosol] + Ubiquinone [cytosol] → NAD+ [cytosol] + 2 H+ [extracellular space] + Ubiquinol [cytosol]. NADH dehydrogenase, encoded by WP_012422672.1 or WP_012423203.1.
- FADH2 + Ubiquinone → FAD + Ubiquinol in the cytosol. Succinate dehydrogenase cytochrome b, encoded by WP_012425141.1.
- NADH + 2 Rubredoxin oxidized → H+ + NAD+ + 2 Rubredoxin reduced in the cytosol. Rubredoxin oxidoreductase, encoded by (WP_012422897.1 and WP_012424131.1) or (WP_012422897.1 and WP_012425682.1).
- 4 H+ + O2 + 4 Rubredoxin reduced → 2 H2O + 4 Rubredoxin oxidized in the cytosol. Rubredoxin oxygen reductase, encoded by (WP_012424131.1 and WP_012424904.1) or (WP_012424904.1 and WP_012425682.1).